A KEGG organism pathway
Organism: Paenarthrobacter sp. R1 (Prokaryotes > Bacteria > Actinomycetota > Paenarthrobacter)
The steps and any description are KEGG's general ones. This genome's genes are matched to them by orthology.
Only part of this genome's gene assignments is listed here.

[Genes]
- prcA (QN084_22295): (GenBank) proteasome subunit alpha [K03432; EC 3.4.25.1]
- prcB (QN084_22290): (GenBank) proteasome subunit beta [K03433; EC 3.4.25.1]
- arc (QN084_22275): proteasome-associated ATPase [K13527]

Name of this pathway: Proteasome - Paenarthrobacter sp. R1
KEGG pathway phrz03050
Class: Genetic Information Processing > Folding, sorting and degradation
